One subsystem of Path2Models BMID000000142094, a genome-scale metabolic model of Bacillus subtilis QB928: 19 reactions and 10 genes.
The model assigns no subsystems; reactions are grouped by the KEGG pathway of their KEGG reaction, so a group may be only a fragment of its pathway. Arrows are two-way because the pipeline did not curate directions.

reaction | equation | compartment | EC | gene rule | PMID
(S)-3-Hydroxybutanoyl-CoA:NAD+ oxidoreductase | H(+) + NADH(2-) + acetoacetyl-CoA(4-) <-> (S)-3-hydroxybutanoyl-CoA(4-) + NAD(+) | intracellular | 1.1.1.157, 1.1.1.211, 1.1.1.35 | B657_32840 or B657_24160 | -
(S)-3-Hydroxybutanoyl-CoA hydro-lyase | H2O + crotonoyl-CoA(4-) <-> (S)-3-hydroxybutanoyl-CoA(4-) | intracellular | 4.2.1.-, 4.2.1.116, 4.2.1.17, 4.2.1.55 | B657_28540 | -
(S)-hydroxyhexanoyl-CoA:NAD+ oxidoreductase | H(+) + NADH(2-) + 3-oxohexanoyl-CoA <-> (S)-3-hydroxyhexanoyl-CoA + NAD(+) | intracellular | 1.1.1.211, 1.1.1.35 | B657_32840 | -
(S)-Hydroxyhexanoyl-CoA hydro-lyase | H2O + trans-hex-2-enoyl-CoA <-> (S)-3-hydroxyhexanoyl-CoA | intracellular | 4.2.1.-, 4.2.1.17, 4.2.1.74 | B657_28540 | -
(S)-hydroxyoctanoyl-CoA:NAD+ oxidoreductase | H(+) + NADH(2-) + 3-oxooctanoyl-CoA <-> (S)-3-hydroxyoctanoyl-CoA + NAD(+) | intracellular | 1.1.1.211, 1.1.1.35 | B657_32840 | -
(S)-Hydroxyoctanoyl-CoA hydro-lyase | H2O + trans-oct-2-enoyl-CoA <-> (S)-3-hydroxyoctanoyl-CoA | intracellular | 4.2.1.17, 4.2.1.74 | B657_28540 | -
(S)-hydroxydecanoyl-CoA:NAD+ oxidoreductase | H(+) + NADH(2-) + 3-oxodecanoyl-CoA <-> (S)-3-hydroxydecanoyl-CoA + NAD(+) | intracellular | 1.1.1.211, 1.1.1.35 | B657_32840 | -
(S)-Hydroxydecanoyl-CoA hydro-lyase | H2O + trans-dec-2-enoyl-CoA <-> (S)-3-hydroxydecanoyl-CoA | intracellular | 4.2.1.17, 4.2.1.74 | B657_28540 | -
(S)-3-hydroxydodecanoyl-CoA:NAD+ oxidoreductase | H(+) + NADH(2-) + 3-oxolauroyl-CoA <-> (S)-3-hydroxylauroyl-CoA + NAD(+) | intracellular | 1.1.1.211, 1.1.1.35 | B657_32840 | -
(S)-3-Hydroxydodecanoyl-CoA hydro-lyase | H2O + trans-dodec-2-enoyl-CoA(4-) <-> (S)-3-hydroxylauroyl-CoA | intracellular | 4.2.1.17, 4.2.1.74 | B657_28540 | -
primary_alcohol:NAD+ oxidoreductase | H(+) + NADH(2-) + aldehyde <-> NAD(+) + a primary alcohol | intracellular | 1.1.1.1, 1.1.1.71 | B657_26970 | -
(S)-3-Hydroxytetradecanoyl-CoA:NAD+ oxidoreductase | H(+) + NADH(2-) + 3-oxotetradecanoyl-CoA <-> (S)-3-hydroxytetradecanoyl-CoA + NAD(+) | intracellular | 1.1.1.211, 1.1.1.35 | B657_32840 | -
(S)-3-Hydroxytetradecanoyl-CoA hydro-lyase | H2O + trans-tetradec-2-enoyl-CoA <-> (S)-3-hydroxytetradecanoyl-CoA | intracellular | 4.2.1.17, 4.2.1.74 | B657_28540 | -
(S)-3-Hydroxyhexadecanoyl-CoA:NAD+ oxidoreductase | H(+) + NADH(2-) + 3-oxopalmitoyl-CoA(4-) <-> NAD(+) + (S)-3-hydroxypalmitoyl-CoA | intracellular | 1.1.1.211, 1.1.1.35 | B657_32840 | -
(S)-3-Hydroxyhexadecanoyl-CoA hydro-lyase | H2O + (E)-hexadec-2-enoyl-CoA <-> (S)-3-hydroxypalmitoyl-CoA | intracellular | 4.2.1.17, 4.2.1.74 | B657_28540 | -
butanoyl-CoA:acetyl-CoA C-butanoyltransferase | CoA + 3-oxohexanoyl-CoA <-> acetyl-CoA(4-) + butanoyl-CoA | intracellular | 2.3.1.155, 2.3.1.16, 2.3.1.9 | B657_10350 or B657_24170 | -
Acetyl-CoA:acetyl-CoA C-acetyltransferase | CoA + acetoacetyl-CoA(4-) <-> 2 acetyl-CoA(4-) | intracellular | 2.3.1.16, 2.3.1.9 | B657_10350 or B657_24170 | -
Fatty acid,reduced-flaboprotein:oxygen oxidoreductase (RH-hydroxylating or -epoxidizing) | 2-hydroxy fatty acid + H2O + an oxidized flavoprotein <-> a reduced flavoprotein + dioxygen + fatty acid anion | intracellular | 1.14.14.1 | B657_07250 or B657_27160 | -
Palmitate:CoA ligase (AMP-forming) | diphosphate(3-) + AMP + palmitoyl-CoA <-> palmitate + CoA + ATP | intracellular | 6.2.1.12, 6.2.1.3 | B657_10270 or B657_28560 | -

Subsystem: Fatty acid degradation